m-cresol degradation in an organism or community that the file does not name
Subsystem of C_beijerinckii_791 (DriesClose/Validation-PaRMMoSaHN), a genome-scale metabolic model of an organism or community that the file does not name. It holds 11 reactions and 8 genes.

- H2O + NADP + p-Hydroxybenzaldehyde <=> 2 H+ + NADPH + 4-Hydroxybenzoate in the cytosol. 4-Hydroxybenzaldehyde:NADP+ oxidoreductase (EC 1.2.1.7), encoded by HFBJIN_10130.
- H2O + NADP + Benzaldehyde <=> 2 H+ + NADPH + Benzoate in the cytosol. benzaldehyde:NADP+ oxidoreductase (EC 1.2.1.7), encoded by HFBJIN_10130.
- H+ + NADH + Cyclohexanone <=> NAD + Hexalin in the cytosol. cyclohexanol:NAD+ oxidoreductase (EC 1.1.1.245), encoded by HFBJIN_05825.
- NAD + 2-phenylethanol <=> H+ + NADH + alpha-Tolualdehyde in the cytosol. Phenylethylalcohol:NAD+ oxidoreductase (EC 1.1.1.1), encoded by HFBJIN_01535 or HFBJIN_08115.
- NAD + Tyrosol <=> H+ + NADH + 4-Hydroxyphenylacetaldehyde in the cytosol. 4-Hydroxyphenylethanol:NAD+ oxidoreductase (EC 1.1.1.1), encoded by HFBJIN_01535 or HFBJIN_08115.
- H2O + NADP + p-Tolualdehyde <=> 2 H+ + NADPH + Toluate in the cytosol. p-Methylbenzaldehyde:NADP+ oxidoreductase (EC 1.2.1.7), encoded by HFBJIN_04055 or HFBJIN_10130 or HFBJIN_11770 or HFBJIN_13430 or HFBJIN_25270.
- H2O + NAD + p-Tolualdehyde <=> 2 H+ + NADH + Toluate in the cytosol. Benzaldehyde dehydrogenase (EC 1.2.1.7), encoded by HFBJIN_10130.
- H2O + NADP + o-Tolualdehyde <=> 2 H+ + NADPH + o-Toluate in the cytosol. rxn03934 (EC 1.2.1.7), encoded by HFBJIN_04055 or HFBJIN_10130 or HFBJIN_11770 or HFBJIN_13430 or HFBJIN_25270.
- H2O + NADP + m-Tolualdehyde <=> 2 H+ + NADPH + m-toluate in the cytosol. rxn03935 (EC 1.2.1.7), encoded by HFBJIN_04055 or HFBJIN_10130 or HFBJIN_11770 or HFBJIN_13430 or HFBJIN_25270.
- H2O + NAD + m-Tolualdehyde <=> 2 H+ + NADH + m-toluate in the cytosol. Benzaldehyde dehydrogenase (EC 1.2.1.7), encoded by HFBJIN_10130.
- H2O + NADP + 3-Hydroxybenzaldehyde <=> 2 H+ + NADPH + 3-Hydroxybenzoate in the cytosol. 3-hydroxybenzaldehyde:NADP+ oxidoreductase (EC 1.2.1.7), encoded by HFBJIN_10130.

Genes: HFBJIN_10130, HFBJIN_05825, HFBJIN_01535, HFBJIN_08115, HFBJIN_04055, HFBJIN_11770, HFBJIN_13430, HFBJIN_25270